De Novo Triacylglycerol Biosynthesis TG(a-21:0/i-21:0/19:0) (PW148319)

Organism: Mus musculus
Category: Metabolic
Propagated by homology from PW039560

Reactions among these elements:
1. Dihydroxyacetone phosphate + NADH => Glycerol 3-phosphate + NAD; enzyme: Glycerol-3-phosphate dehydrogenase [NAD(+)], cytoplasmic (Gpd1)
2. Anteisoheneicosanoyl-CoA + Glycerol 3-phosphate => Coenzyme A + LysoPA(a-21:0/0:0); enzyme: Glycerol-3-phosphate acyltransferase (Gpam)
3. LysoPA(a-21:0/0:0) + Isoheneicosanoyl-CoA => Coenzyme A + PA(a-21:0/i-21:0); enzyme: 1-Acyl-sn-glycerol-3-phosphate acyltransferase (Agpat2)
4. PA(a-21:0/i-21:0) + Water => DG(a-21:0/i-21:0/0:0) + Phosphate; enzyme: Phosphatidate phosphatase (Lpin1)
5. DG(a-21:0/i-21:0/0:0) + Nonadecanoyl-CoA => TG(a-21:0/i-21:0/19:0) + Coenzyme A; enzyme: Diacylglycerol O-acyltransferase

Proteins:
Glycerol-3-phosphate dehydrogenase [NAD(+)], cytoplasmic (Gpd1, P13707)

Metabolites:
Anteisoheneicosanoyl-CoA; Coenzyme A; DG(a-21:0/i-21:0/0:0); Dihydroxyacetone phosphate; Glycerol 3-phosphate; Hydrogen Ion; Isoheneicosanoyl-CoA; LysoPA(a-21:0/0:0); NAD; NADH; Nonadecanoyl-CoA; PA(a-21:0/i-21:0); Phosphate; TG(a-21:0/i-21:0/19:0); Water

Summary:
A triglyceride (TG, triacylglycerol, TAG, or triacylglyceride) is an ester derived from glycerol and three fatty acids. Triglycerides are the main constituents of body fat in humans and other animals, as well as vegetable fat. They are also present in the blood to enable the bidirectional transference of adipose fat and blood glucose from the liver, and are a major component of human skin oils. (Wikipedia) De novo biosynthesis of triglycerides is also known as the phosphatidic acid pathway, and it is mainly associated with the liver and adipose tissue. All membrane-localized enzymes are coloured dark green in the image. First, dihydroxyacetone phosphate (or glycerone phosphate) from glycolysis is used by the cytosolic enzyme glycerol-3-phosphate dehydrogenase [NAD(+)] to synthesize sn-glycerol 3-phosphate. Second, the mitochondrial outer membrane enzyme glycerol-3-phosphate acyltransferase esterifies an acyl-group to the sn-1 position of sn-glycerol 3-phosphate to form 1-acyl-sn-glycerol 3-phosphate (lysophosphatidic acid or LPA). The next three steps are localized to the endoplasmic reticulum membrane. The enzyme 1-acyl-sn-glycerol-3-phosphate acyltransferase converts LPA into phosphatidic acid (1,2-diacyl-sn-glycerol 3-phosphate) by esterifying an acyl-group to the sn-2 position of the glycerol backbone. Next, magnesium-dependent phosphatidate phosphatase catalyzes the conversion of phosphatidic acid into diacylglycerol. Last, the enzyme diacylglycerol O-acyltransferase synthesizes triacylglycerol from diacylglycerol and a fatty acyl-CoA.